Reactions with no subsystem in an organism or community that the file does not name (part 1 of 2)
Subsystem of output_pathwaytools_sf301 (PaulineGHG/aucomana), a genome-scale metabolic model of an organism or community that the file does not name. It holds 342 reactions and 274 genes.

1. thiol peroxidase
   a reduced thioredoxin + an organic hydroperoxide → an oxidized thioredoxin + H2O + an alcohol  (cytosol)
   Genes: SF1330

2. trimethylamine N-oxide reductase, cytochrome c-type subunit
   trimethylamine N-oxide + 2 a reduced c-type cytochrome + 3 H+ → trimethylamine + 2 an oxidized c-type cytochrome + H2O  (cytosol)
   Genes: SF0997

3. lipoamide dehydrogenase (NADH)
   a [lipoyl-carrier protein]-N6-[(R)-dihydrolipoyl]-L-lysine + NAD+ → a [lipoyl-carrier protein]-N6-[(R)-lipoyl]-L-lysine + NADH + H+  (cytosol)
   Genes: SF0113

4. L-isoaspartate protein carboxylmethyltransferase type II
   S-adenosyl-L-methionine + a [protein]-L-β-isoaspartate → S-adenosyl-L-homocysteine + a protein L-β-isoaspartate α-methyl ester  (cytosol)
   Genes: SF2766

5. acyltransferase for 30S ribosomal subunit protein S18
   acetyl-CoA + an N-terminal L-alanyl-[S18 protein of 30S ribosome] → H+ + an N-terminal N-acetyl-L-alanyl-[S18 protein of 30S ribosome] + coenzyme A  (cytosol)
   Genes: SF4404

6. putative bactoprenol glucosyl transferase
   UDP-α-D-glucose + di-trans,octa-cis-undecaprenyl phosphate → β-D-Glc-PP-Und + UDP  (cytosol)
   Genes: SF0306

7. RNase D
   a tRNA precursor + H2O → a tRNA + a nucleoside 5'-monophosphate  (cytosol)
   Genes: SF1424

8. DNA-specific endonuclease I
   a double stranded DNA + H2O → a 5'-phosphooligonucleotide  (cytosol)
   Genes: SF2936

9. putative crossover junction endodeoxyribonuclease
   DNA combined with exogenous DNA to form a recombinational junction + H2O → resolution of recombinational junction formation of two intact strands  (cytosol)
   Genes: (SF1899) or (SF2040)

10. RNase E
   RNase E degradation substrate mRNA + H2O → an mRNA fragment  (cytosol)
   Genes: SF1088

11. RNase III
   RNase III mRNA processing substrate + 2 H2O → RNase III processing product mRNA + 2 an mRNA fragment  (cytosol)
   Genes: SF2629

12. RNase HI
   a RNA-DNA hybrid + H2O → DNA + a nucleoside 5'-monophosphate  (cytosol)
   Genes: (SF0173) or (SF0201)

13. beta-D-glucoside glucohydrolase
   a β-D glucoside + H2O → a non glucosylated D-glucose acceptor + D-glucopyranose  (cytosol)
   Genes: SF2217

14. 4-alpha-glucanotransferase (amylomaltase)
   D-glucopyranose + maltopentaose ⇌ maltotetraose + maltose  (cytosol)
   Genes: SF3439

15. 4-alpha-glucanotransferase (amylomaltase)
   maltohexaose + D-glucopyranose ⇌ maltopentaose + maltose  (cytosol)
   Genes: SF3439

16. 3-methyl-adenine DNA glycosylase II
   an alkylated DNA + H2O → a DNA containing an apurinic/apyrimidinic site + an alkylated nucleobase  (cytosol)
   Genes: SF2133

17. endonuclease III
   a DNA containing an apurinic/apyrimidinic site → a 3'-terminal unsaturated sugar + a 5'-phospho-[DNA] + H+  (cytosol)
   Genes: SF1658

18. DNA ligase
   a [DNA]-3'-hydroxyl + a 5'-phospho-[DNA] + NAD+ → a deoxyribonucleic acid + AMP + β-nicotinamide D-ribonucleotide + H+  (cytosol)
   Genes: SF2466

19. putative polymerase/proteinase
   a 2'-deoxyribonucleoside 5'-triphosphate + a deoxyribonucleic acid → diphosphate + a deoxyribonucleic acid  (cytosol)
   Genes: (SF4230) or (SF0415) or (SF0200) or (SF0641) or (SF1103) or (SF0174) or (SF3763) or (SF4403) or (SF1853) or (SF0055) or (SF0378)

20. DNA polymerase II
   a 2'-deoxyribonucleoside 5'-triphosphate + a deoxyribonucleic acid → a deoxyribonucleic acid + 2 phosphate  (cytosol)
   Genes: (SF4230) or (SF0200) or (SF0415) or (SF0641) or (SF1103) or (SF4403) or (SF1853) or (SF0055)

21. DNA polymerase III, psi subunit
   a deoxyribonucleic acid + H2O → a 2'-deoxyribonucleoside 5'-monophosphate  (cytosol)
   Genes: (SF0415) or (SF0200) or (SF4230) or (SF0641) or (SF1103) or (SF4403) or (SF1853)

22. DNA ligase
   a [DNA ligase]-N6-(5'-adenylyl)-L-lysine + a 5'-phospho-[DNA] + 2 H+ → an adenosine-5'-diphospho-5'-[DNA] + a [DNA ligase]-L-lysine  (cytosol)
   Genes: SF2466

23. DNA ligase
   an adenosine-5'-diphospho-5'-[DNA] + a [DNA]-3'-hydroxyl → a deoxyribonucleic acid + AMP + H+  (cytosol)
   Genes: SF2466

24. DNA ligase
   NAD+ + a [DNA ligase]-L-lysine → a [DNA ligase]-N6-(5'-adenylyl)-L-lysine + β-nicotinamide D-ribonucleotide + 2 H+  (cytosol)
   Genes: SF2466

25. formamidopyrimidine DNA glycosylase
   a ring-opened 7-methylguanine in DNA + H2O → 2,6-diamino-4-hydroxy-5-(N-methyl)formamidopyrimidine + a 5'-phospho-[DNA] + a [DNA]-nucleotide-3'-phosphate + 4-oxo-2-pentenal + 2 H+  (cytosol)
   Genes: SF3674

26. methionine aminopeptidase
   a peptide with an N-terminal L-methionine + H2O → L-methionine + a peptide  (cytosol)
   Genes: SF0158

27. cystathionine gamma-synthase
   O-succinyl-L-homoserine + methanethiol ⇌ L-methionine + succinate + H+  (cytosol)
   Genes: SF4017

28. L-methionine S-oxide reductase (H2O2)
   L-methionine + hydrogen peroxide → L-methionine S-oxide + H2O  (cytosol)

29. RXN0-7187
   L-methionine + hydrogen peroxide → L-methionine-(S)-S-oxide + H2O  (cytosol)

30. RXN0-7188
   L-methionine + hydrogen peroxide → L-methionine-(R)-S-oxide + H2O  (cytosol)

31. cystathionine gamma-synthase
   O-succinyl-L-homoserine + hydrogen sulfide ⇌ H+ + L-homocysteine + succinate  (cytosol)
   Genes: SF4017

32. regulator for metE and metH
   methylcob(III)alamin-[methionine synthase] + L-homocysteine → cob(I)alamin-[methionine synthase] + L-methionine + H+  (cytosol)
   Genes: SF3906

33. regulator for metE and metH
   a 5-methyltetrahydrofolate + cob(I)alamin-[methionine synthase] + H+ → a tetrahydrofolate + methylcob(III)alamin-[methionine synthase]  (cytosol)
   Genes: SF3906

34. aminopeptidase N
   a peptide with an N-terminal L-alanine + H2O → L-alanine + a peptide  (cytosol)
   Genes: SF0929

35. putative peptidase T
   a tripeptide + H2O → a proteinogenic amino acid + a dipeptide  (cytosol)
   Genes: SF1129

36. probable ornithine aminotransferase
   L-ornithine + a 2-oxo carboxylate ⇌ a proteinogenic amino acid + L-glutamate-5-semialdehyde  (cytosol)
   Genes: SF3114

37. proline aminopeptidase P II
   a peptide with an N-terminal Xaa-L-proline + H2O → a proteinogenic amino acid + a peptide with an N-terminal L-proline + H+  (cytosol)
   Genes: SF2894

38. peptidase E
   a dipetide with an N-terminal L-aspartate + H2O → L-aspartate + a proteinogenic amino acid  (cytosol)
   Genes: SF4087

39. quinolinate synthetase, A protein
   L-aspartate + dioxygen + glycerone phosphate → H+ + quinolinate + phosphate + hydrogen peroxide + 2 H2O  (cytosol)
   Genes: SF0554

40. proline dipeptidase
   a dipeptide with a C-terminal L-proline + H2O → a proteinogenic amino acid + L-proline  (cytosol)
   Genes: SF3923

41. dipeptidyl carboxypeptidase II
   a peptidyl-dipeptidase Dcp substrate + H2O → a peptide + a dipeptide  (cytosol)
   Genes: SF1557

42. protease II
   an oligopeptide + H2O → 2 a peptide  (cytosol)
   Genes: SF1856

43. leader peptidase (signal peptidase I)
   a peptide with a leader sequence + H2O → a peptide + a leader sequence  (cytosol)
   Genes: SF2630

44. putative leader peptidase
   a type IV prepilin + H2O → a [protein] C-terminal glycine + an N-terminal L-phenylalanyl-[type IV prepilin]  (cytosol)
   Genes: SF3354

45. putative O-sialoglycoprotein endopeptidase
   a O-sialoglycoprotein + H2O → 2 a peptide + 2 H+  (cytosol)
   Genes: SF3105

46. oligopeptidase A
   H2O + an oligopeptide → 2 a peptide  (cytosol)
   Genes: SF3529

47. peptide deformylase
   H2O + an N-formyl-L-methionylaminoacyl-tRNA → a L-methionylaminoacyl-tRNA + formate + H+  (cytosol)
   Genes: SF3318

48. anaerobic ribonucleoside-triphosphate reductase
   formate + a ribonucleoside triphosphate + H+ → a 2'-deoxyribonucleoside 5'-triphosphate + CO2 + H2O  (cytosol)
   Genes: SF4252

49. peptide deformylase
   a [protein] N-terminal-formyl-L-methionine + H2O → an N-terminal L-methionyl-[protein] + formate  (cytosol)
   Genes: SF3318

50. diadenosine tetraphosphatase
   H2O + P1,P4-bis(5'-adenosyl) tetraphosphate → 2 H+ + 2 ADP  (cytosol)
   Genes: (SF0046) or (SF4149)

51. zinc-transporting ATPase
   Cd2+ [cytosol] + ATP [cytosol] + H2O [cytosol] → Cd2+ [extracellular] + ADP [cytosol] + phosphate [cytosol] + H+ [cytosol]
   Genes: SF3487

52. putative 4-hydroxybenzoate decarboxylase
   H+ + 4-Hydroxybenzoate → CO2 + phenol  (cytosol)
   Genes: SF2761

53. putative 1-aminocyclopropane-1-carboxylate deaminase
   H2O + 1-aminocyclopropane-1-carboxylate → ammonium + 2-oxobutanoate  (cytosol)
   Genes: SF1962

54. protein disulfide isomerase I
   a protein with incorrect disulfide bonds → a protein with correct disulfide bonds  (cytosol)
   Genes: (SF2879) or (SF3931)

55. DNA topoisomerase III
   a negatively supercoiled DNA → a relaxed DNA  (cytosol)
   Genes: (SF1460) or (SF3070) or (SF3315) or (SF3063)

56. 6-phospho-beta-glucosidase A
   D-cellobiose 6'-phosphate + H2O → D-glucopyranose 6-phosphate + D-glucopyranose  (cytosol)
   Genes: SF2887

57. putative phosphoglucomutase
   α-glucose 1,6-bisphosphate + a phosphoglucomutase ⇌ D-glucopyranose 6-phosphate + a phosphorylated phosphoglucomutase  (cytosol)
   Genes: (SF0605) or (SF3216)

58. phosphoglucomutase
   a phosphorylated phosphoglucomutase + α-D-glucopyranose 1-phosphate ⇌ α-glucose 1,6-bisphosphate + a phosphoglucomutase  (cytosol)
   Genes: (SF0605) or (SF3216)

59. taurine transport system periplasmic protein
   taurine [extracellular] + ATP [cytosol] + H2O [cytosol] → taurine [cytosol] + ADP [cytosol] + phosphate [cytosol] + H+ [cytosol]
   Genes: SF0253

60. putative enzyme in biotin precursor biosynthesis
   H2O + an acetyl ester → an alcohol + acetate + H+  (cytosol)
   Genes: SF3435

61. RXN-22319
   acetic acid ⇌ acetate + H+  (cytosol)

62. adenylate cyclase
   ATP → cyclic-AMP + diphosphate  (cytosol)
   Genes: SF3878

63. alcohol dehydrogenase
   a primary alcohol + NAD+ ⇌ an aldehyde + NADH + H+  (cytosol)
   Genes: SF1747

64. alkaline phosphatase isozyme conversion, aminopeptidase
   a phosphate monoester + H2O → an alcohol + phosphate  (cytosol)
   Genes: (SF2776) or (SF0230)

65. putative synthetase/amidase
   a monocarboxylic acid amide + H2O → a monocarboxylate + ammonium  (cytosol)
   Genes: (SF4339) or (SF0269) or (SF3078) or (SF2828) or (SF0655) or (SF3035) or (SF0922)

66. peptidyl-tRNA hydrolase
   H2O + an N-modified aminoacyl-[tRNA] → an N-modified amino acid + H+ + an uncharged tRNA  (cytosol)
   Genes: SF1207

67. putative sulfatase
   an aryl sulfate + H2O → a phenol + sulfate + H+  (cytosol)
   Genes: (SF2275) or (SF1726)

68. beta-lactamase
   H2O + a β-lactam → a substituted β-amino acid + H+  (cytosol)
   Genes: SF4308

69. 5-oxo-1,2,5-tricarboxylic-3-penten acid decarboxilase/isomerase
   H+ + (3E,5R)-5-carboxy-2-oxohept-3-enedioate ⇌ (2Z,4Z)-2-hydroxyhepta-2,4-dienedioate + CO2  (cytosol)
   Genes: SF4384

70. 5-oxo-1,2,5-tricarboxylic-3-penten acid decarboxilase/isomerase
   (2Z,4Z)-2-hydroxyhepta-2,4-dienedioate → (4Z)-2-oxohept-4-enedioate  (cytosol)
   Genes: SF4384

71. putative enzyme in biotin precursor biosynthesis
   a carboxylic ester + H2O → an alcohol + a carboxylate + H+  (cytosol)
   Genes: SF3435

72. CDP-diacylglycerol phosphotidylhydrolase
   a CDP-diacylglycerol + H2O → a 1,2-diacyl-sn-glycerol 3-phosphate + CMP + 2 H+  (cytosol)
   Genes: SF3996

73. response regulator for chemotaxis; protein glutamate methyltransferase
   S-adenosyl-L-methionine + a [protein]-α-L-glutamate → S-adenosyl-L-homocysteine + a [protein]-L-glutamate-O5-methyl-ester  (cytosol)
   Genes: SF1933

74. citrate lyase
   citrate → oxaloacetate + acetate  (cytosol)
   Genes: (SF0534) or (SF0533) or (SF0532)

75. fumarase B, fumarate hydratase Class I
   D-tartrate ⇌ H2O + oxaloacetate  (cytosol)
   Genes: SF4101

76. citrate synthase
   glycolyl-CoA + H2O + oxaloacetate → 1,2-dihydroxypropane-1,2,3-tricarboxylate + coenzyme A + H+  (cytosol)
   Genes: SF0577

77. 2:3-cyclic-nucleotide 2-phosphodiesterase
   H2O + a ribonucleoside 2',3'-cyclic phosphate → a ribonucleoside 3'-phosphate + H+  (cytosol)
   Genes: SF4273

78. uridine/cytidine kinase
   cytidine + GTP → H+ + CMP + GDP  (cytosol)
   Genes: SF2130

79. deoxyguanosine triphosphate triphosphohydrolase
   H2O + dGTP → H+ + triphosphate + 2'-deoxyguanosine  (cytosol)
   Genes: SF0152

80. bifunctional pyrimidine deaminase/reductase
   5,6-dihydrouracil + NAD+ ⇌ uracil + NADH + H+  (cytosol)
   Genes: SF0351

81. D-serine dehydratase (deaminase)
   D-serine → pyruvate + ammonium  (cytosol)
   Genes: SF2433

82. pyruvate:thiamin diphosphate acetaldehydetransferase (decarboxylating)
   H+ + pyruvate + thiamine diphosphate → CO2 + 2-(α-hydroxyethyl)thiamine diphosphate  (cytosol)
   Genes: (SF0112) or (SF0111)

83. 2-(α-hydroxyethyl)-TPP:[dihydrolipoyllysine-residue acetyltransferase]-lipoyllysine acetyltransferase
   2-(α-hydroxyethyl)thiamine diphosphate + a [pyruvate dehydrogenase E2 protein] N6-lipoyl-L-lysine → a [pyruvate dehydrogenase E2 protein] N6-S-acetyldihydrolipoyl-L-lysine + thiamine diphosphate  (cytosol)
   Genes: (SF0112) or (SF0111)

84. putative enzyme in biotin precursor biosynthesis
   a long-chain acyl ethyl ester + H2O → a long-chain fatty acid + ethanol + H+  (cytosol)
   Genes: SF3435

85. GDP-mannose mannosyl hydrolase
   GDP-α-D-mannose + H2O → D-mannose + H+ + GDP  (cytosol)
   Genes: SF2114

86. alpha-D-Glucose 6-phosphate ketol-isomerase
   α-D-glucose 6-phosphate ⇌ β-D-glucose 6-phosphate  (cytosol)

87. putative beta-phosphoglucomutase
   glucose-1,6-bisphosphate + a β-phosphoglucomutase + H+ ⇌ β-D-glucose 6-phosphate + a phosphorylated β-phosphoglucomutase  (cytosol)
   Genes: SF1323

88. putative beta-phosphoglucomutase
   a phosphorylated β-phosphoglucomutase + β-D-glucopyranose 1-phosphate ⇌ glucose-1,6-bisphosphate + a β-phosphoglucomutase + H+  (cytosol)
   Genes: SF1323

89. putative carboxypeptidase
   a peptide with a penultimate glycine + H2O → a peptide with a C-terminal glycine + an amino acid  (cytosol)
   Genes: SF1332

90. gamma-glutamyltranspeptidase
   an amino acid + a 5-L-glutamyl-[peptide] → an α-(5-L-glutamyl)-amino acid + a peptide + 2 H+  (cytosol)
   Genes: SF3464

91. GMP synthetase (glutamine-hydrolyzing)
   XMP + ammonium + ATP → GMP + AMP + diphosphate + 2 H+  (cytosol)
   Genes: SF2553

92. GMP reductase
   GMP + NADPH + 2 H+ → NADP+ + IMP + ammonium  (cytosol)
   Genes: SF0101

93. adenylylating enzyme for glutamine synthetase
   ATP + a [glutamine-synthetase]-L-tyrosine → a [glutamine synthetase]-O4-(5'-adenylyl)-L-tyrosine + diphosphate  (cytosol)
   Genes: SF3094

94. glutathionylspermidine synthetase/amidase
   glutathionylspermidine + H2O ⇌ glutathione + spermidine  (cytosol)
   Genes: SF3035

95. glutathionine S-transferase
   1-chloro-2,4-dinitrobenzene + glutathione → H+ + 2,4-dinitrophenyl-S-glutathione + chloride  (cytosol)
   Genes: SF1660

96. glutaredoxin1 redox coenzyme for glutathione-dependent ribonucleotide reductase
   2 glutathione + a protein with a disulfide bond → glutathione disulfide + a protein with reduced L-cysteine residues  (cytosol)
   Genes: (SF3649) or (SF1070) or (SF0802)

97. RXN-15348
   S-sulfanylglutathione + glutathione ⇌ hydrogen sulfide + glutathione disulfide  (cytosol)

98. RXN-22286
   hydrosulfide + H+ ⇌ hydrogen sulfide  (cytosol)

99. gamma-glutamyltranspeptidase
   glutathione + glycyl-glycine → γ-L-glutamyl-glycylglycine + L-cysteinylglycine  (cytosol)
   Genes: SF3464

100. glutaredoxin1 redox coenzyme for glutathione-dependent ribonucleotide reductase
   2 glutathione + S-sulfo-L-cysteine → glutathione disulfide + L-cysteine + sulfite + H+  (cytosol)
   Genes: SF0802

101. RXN-8315
   sulfite + H+ ⇌ hydrogensulfite  (cytosol)

102. response regulator for chemotaxis; protein glutamate methyltransferase
   S-adenosyl-L-methionine + glutathione → S-methylglutathione + S-adenosyl-L-homocysteine + H+  (cytosol)
   Genes: SF1933

103. arsenate reductase
   thiarsahydroxy-[arsenate reductase] + glutathione + H+ → S-glutathionyl-thiarsahydroxy-[arsenate reductase] + H2O  (cytosol)
   Genes: SF3536

104. arsenate reductase
   S-glutathionyl-thiarsahydroxy-[arsenate reductase] + a glutaredoxin dithiol → S-arsorososulfanethiol-[arsenate reductase] + a [glutaredoxin]-glutathione disulfide + H2O  (cytosol)
   Genes: SF3536

105. arsenate reductase
   S-arsorososulfanethiol-[arsenate reductase] + 2 H2O → an [arsenate reductase]-L-cysteine + arsenite + H+  (cytosol)
   Genes: SF3536

106. arsenate reductase
   an [arsenate reductase]-L-cysteine + arsenate + H+ → thiarsahydroxy-[arsenate reductase] + H2O  (cytosol)
   Genes: SF3536

107. RXN-22316
   arsenite ⇌ arsenite2- + H+  (cytosol)

108. RXN-22317
   arsenite2- ⇌ arsenite3- + H+  (cytosol)

109. glucokinase
   a D-hexose + ATP → D-hexose 6-phosphate + ADP + H+  (cytosol)
   Genes: SF2454

110. acyltransferase for 30S ribosomal subunit protein S18
   acetyl-CoA + a [histone]-L-lysine → a [histone]-N6-acetyl-L-lysine + coenzyme A + H+  (cytosol)
   Genes: SF4404

111. L-tartrate dehydratase
   L-tartrate → H2O + oxaloacetate  (cytosol)
   Genes: (SF3102) or (SF3103)

112. 10-formyltetrahydrofolate:L-methionyl-tRNA(fMet) N-formyltransferase
   an N10-formyltetrahydrofolate + an L-methionyl-[initiator tRNAMet] → a tetrahydrofolate + an N-formyl-L-methionyl-[initiator tRNAmet] + H+  (cytosol)
   Genes: SF3319

113. hydrogenase 4 membrane
   2 H+ + 2 e- → H2  (cytosol)
   Genes: (SF2529) or (SF2526) or (SF2527) or (SF2528)

114. putative NADPH dehydrogenase
   an oxidized unknown electron carrier + H+ + NADPH ⇌ a reduced unknown two electron carrier + NADP+  (cytosol)
   Genes: SF3121

115. fumarase A, fumarate hydratase Class I; aerobic isozyme
   enol-oxaloacetate → oxaloacetate  (cytosol)
   Genes: SF1635

116. FKBP-type peptidyl-prolyl cis-trans isomerase (rotamase)
   a [protein]-L-proline (ω = 180) ⇌ a [protein]-L-proline (ω = 0)  (cytosol)
   Genes: (SF3367) or (SF0381) or (SF3365)

117. phosphoglycerol transferase I
   an osmoregulated periplasmic glucan + an L-1-phosphatidyl-sn-glycerol ⇌ a 1,2-diacyl-sn-glycerol + H+ + an osmoregulated periplasmic glucan with phosphoglycerol substituent  (cytosol)
   Genes: SF4390

118. Phenylpyruvate keto-enol-isomerase
   3-phenyl-2-oxopropanoate ⇌ enol-phenylpyruvate  (cytosol)

119. probable protein-tyrosine-phosphatase
   a [protein]-L-tyrosine phosphate + H2O → phosphate + a [protein]-L-tyrosine  (cytosol)
   Genes: SF2125

120. RXN-16454
   a [protein]-L-tyrosine + 2 dioxygen → topaquinone + hydrogen peroxide + H+  (cytosol)

121. putative synthetase/amidase
   pyrazinamide + H2O → ammonium + pyrazine-2-carboxylate  (cytosol)
   Genes: (SF4339) or (SF0269) or (SF3078) or (SF2828) or (SF0655) or (SF3035) or (SF0922)

122. alkyl hydroperoxide reductase
   an organic hydroperoxide + NADH + H+ → an alcohol + H2O + NAD+  (cytosol)
   Genes: (SF0524) or (SF0525)

123. ribonucleoside-diphosphate reductase 1, beta subunit, B2
   a reduced thioredoxin + a ribonucleoside diphosphate → a 2'-deoxyribonucleoside 5'-diphosphate + an oxidized thioredoxin + H2O  (cytosol)
   Genes: (SF2317) or (SF2703) or (SF2704)

124. L-ribulokinase
   ATP + ribulose ⇌ ADP + L(or D)-ribulose 5-phosphate + H+  (cytosol)
   Genes: SF0058

125. anaerobic ribonucleoside-triphosphate reductase activating enzyme
   S-adenosyl-L-methionine + an inactive ribonucleoside triphosphate reductase + a reduced flavodoxin → an active ribonucleoside triphosphate reductase + 5'-deoxyadenosine + L-methionine + a flavodoxin semiquinone + H+  (cytosol)
   Genes: SF4253

126. CoA:apo-[acyl-carrier-protein] pantetheinephosphotransferase
   an apo-AsbD acyl-carrier protein + coenzyme A ⇌ adenosine 3',5'-bisphosphate + a holo-[AsbD acyl-carrier protein] + H+  (cytosol)
   Genes: SF2625

127. CoA:apo-[acyl-carrier-protein] pantetheinephosphotransferase
   an apo-[VibB aryl-carrier protein] + coenzyme A ⇌ a holo-[VibB aryl-carrier protein] + adenosine 3',5'-bisphosphate + H+  (cytosol)
   Genes: SF2625

128. ubiquinone/menaquinone biosynthesis methyltransferase
   S-adenosyl-L-methionine + a 2-demethylmenaquinol → a menaquinol + S-adenosyl-L-homocysteine + H+  (cytosol)
   Genes: SF3911

129. putative ATP-dependent RNA helicase
   wound RNA + ATP + H2O → an unwound RNA + ADP + phosphate + H+  (cytosol)
   Genes: (SF1826) or (SF0747) or (SF0054) or (SF3853) or (SF2638)

130. DNA helicase IV
   H2O + a supercoiled duplex DNA + ATP → ADP + phosphate + H+ + 2 a single stranded DNA  (cytosol)
   Genes: (SF3851) or (SF0964) or (SF3900) or (SF3692)

131. exonuclease VII, small subunit
   a single stranded DNA + H2O → a ribonucleoside 5'-monophosphate + a single-stranded oligodeoxyribonucleotide  (cytosol)
   Genes: (SF2555) or (SF0359)

132. S-adenosylmethionine-6-N,N-adenosyl (rRNA) dimethyltransferase
   4 S-adenosyl-L-methionine + adenine1518/adenine1519 in 16S rRNA → N6-dimethyladenine1518/N6-dimethyladenine1519in 16S rRNA + 4 S-adenosyl-L-homocysteine + 4 H+  (cytosol)
   Genes: SF0048

133. RXN-11811
   ammonia + H+ ⇌ ammonium  (cytosol)

134. tRNA pseudouridine 5S synthase
   a uridine55 in tRNA → a pseudouridine55 in tRNA  (cytosol)
   Genes: SF3207

135. putative tRNA ligase
   a 5'-half-tRNA molecule with a 2',3'-cyclic phosphate end + a 3'-half-tRNA molecule with a 5'-OH end + 2 ATP + H2O → a 2'-phospho-[ligated tRNA] + AMP + 2 H+ + ADP + diphosphate  (cytosol)
   Genes: SF0633

136. component C of the 4HPA-hydroxylase
   an oxidized flavin + NADH + H+ → a reduced flavin + NAD+  (cytosol)
   Genes: SF4373

137. L-asparaginyl-tRNAasn hydrolase
   an L-asparaginyl-[tRNAAsn] + H2O → L-asparagine + tRNAAsn + H+  (cytosol)
   Genes: SF1207

138. isopropylmalate isomerase subunit
   (2R,3S)-3-isopropylmalate ⇌ (2S)-2-isopropylmalate  (cytosol)
   Genes: SF0066

139. phosphatidylglycerophosphatase
   phosphatidylglycerolphosphate (1-oleoyl, 2-palmitoyl) + H2O → 1-oleoyl-2-palmitoyl-phosphatidylglycerol + phosphate  (cytosol)
   Genes: SF0355

140. uroporphyrinogen III methylase
   2 S-adenosyl-L-methionine + uroporphyrinogen-III → precorrin-2 + H+ + 2 S-adenosyl-L-homocysteine  (cytosol)
   Genes: (SF3387) or (SF3875)

141. RXN-13459
   (2Z)-2-hydroxypenta-2,4-dienoate ⇌ (3E)-2-oxopent-3-enoate  (cytosol)

142. aconitate hydrase B
   citrate ⇌ D-threo-isocitrate  (cytosol)
   Genes: (SF0115) or (SF1280)

143. isocitrate dehydrogenase (NADP+)
   D-threo-isocitrate + NADP+ ⇌ oxalosuccinate + NADPH + H+  (cytosol)
   Genes: SF1155

144. isocitrate dehydrogenase
   oxalosuccinate + H+ ⇌ 2-oxoglutarate + CO2  (cytosol)
   Genes: SF1155

145. alkylated DNA repair protein
   a methylated nucleobase within DNA + dioxygen + 2-oxoglutarate → a nucleobase within DNA + CO2 + formaldehyde + succinate  (cytosol)
   Genes: SF2296

146. alkylated DNA repair protein
   an N1-methyladenine in DNA + 2-oxoglutarate + dioxygen → an adenine in DNA + CO2 + formaldehyde + succinate  (cytosol)
   Genes: SF2296

147. putative adenine-specific methylase
   S-adenosyl-L-methionine + an adenine in DNA → S-adenosyl-L-homocysteine + an N6-methyladenine in DNA + H+  (cytosol)
   Genes: (SF2407) or (SF3405)

148. alkylated DNA repair protein
   an N3-methylcytosine in DNA + 2-oxoglutarate + dioxygen → a cytosine in DNA + CO2 + formaldehyde + succinate + H+  (cytosol)
   Genes: SF2296

149. DNA cytosine methylase
   S-adenosyl-L-methionine + a cytosine in DNA → a 5-methylcytosine in DNA + S-adenosyl-L-homocysteine + H+  (cytosol)
   Genes: SF2005

150. alkylated DNA repair protein
   1-methyl-dAMP + 2-oxoglutarate + dioxygen → dAMP + formaldehyde + succinate + CO2  (cytosol)
   Genes: SF2296

151. alkylated DNA repair protein
   1-methyl-dATP + 2-oxoglutarate + dioxygen → dATP + formaldehyde + succinate + CO2  (cytosol)
   Genes: SF2296

152. RXN-14290
   dATP + 2 hydroxyl radical → 2-hydroxy-dATP + H2O  (cytosol)

153. dATP pyrophosphohydrolase
   dATP + H2O → dAMP + diphosphate + H+  (cytosol)
   Genes: SF1875

154. alkylated DNA repair protein
   N1-methyladenine + dioxygen + 2-oxoglutarate → adenine + CO2 + formaldehyde + succinate  (cytosol)
   Genes: SF2296

155. RXN-15139
   adenine + 2 hydroxyl radical → isoguanine + H2O  (cytosol)

156. alkylated DNA repair protein
   an N1-ethyladenine in DNA + 2-oxoglutarate + dioxygen → an adenine in DNA + acetaldehyde + succinate + CO2  (cytosol)
   Genes: SF2296

157. 2:3-cyclic-nucleotide 2-phosphodiesterase
   guanosine 2',3'-cyclic monophosphate + H2O → guanosine 3'-monophosphate + H+  (cytosol)
   Genes: SF4273

158. glycerophosphodiester phosphodiesterase
   glycerophosphoglycerol + H2O → glycerol + sn-glycerol 3-phosphate + H+  (cytosol)
   Genes: (SF2321) or (SF3466)

159. sn-glycerol-3-phosphate dehydrogenase (anaerobic), large subunit
   sn-glycerol 3-phosphate + ubiquinone-8 → ubiquinol-8 + glycerone phosphate  (cytosol)
   Genes: (SF2323) or (SF3448)

160. methylglyoxal synthase
   glycerone phosphate → methylglyoxal + phosphate  (cytosol)
   Genes: SF0965

161. RXN-17633
   methylglyoxal + a [protein]-L-cysteine → an S-(1-hydroxy-2-oxopropyl)-[protein]-L-cysteine  (cytosol)

162. sn-glycerol-3-phosphate dehydrogenase (anaerobic), large subunit
   menaquinone-9 + sn-glycerol 3-phosphate → menaquinol-9 + glycerone phosphate  (cytosol)
   Genes: (SF2323) or (SF3448)

163. sn-glycerol 3-phosphate:ubiquinone oxidoreductase
   ubiquinone-6 + sn-glycerol 3-phosphate → ubiquinol-6 + glycerone phosphate  (cytosol)
   Genes: (SF2323) or (SF2324) or (SF3448) or (SF2325)

164. 2:3-cyclic-nucleotide 2-phosphodiesterase
   uridine 2'3'-cyclic monophosphate + H2O → uridine 3'-monophosphate + H+  (cytosol)
   Genes: SF4273

165. putative aldose reductase
   L-arabinitol + NAD+ ⇌ aldehydo-L-arabinose + NADH + H+  (cytosol)
   Genes: SF0192

166. RXN-14808
   aldehydo-L-arabinose ⇌ L-Arabinose  (cytosol)

167. 2:3-cyclic-nucleotide 2-phosphodiesterase
   cytidine 2',3'-cyclic monophosphate + H2O → cytidine-3'-monophosphate + H+  (cytosol)
   Genes: SF4273

168. 2:3-cyclic-nucleotide 2-phosphodiesterase
   adenosine 2',3'-cyclic monophosphate + H2O → adenosine 3'-monophosphate + H+  (cytosol)
   Genes: SF4273

169. glycerophosphodiester phosphodiesterase
   glycerophosphoserine + H2O → sn-glycerol 3-phosphate + L-serine + H+  (cytosol)
   Genes: (SF2321) or (SF3466)

170. putative L-serine deaminase
   L-serine → ammonium + pyruvate  (cytosol)
   Genes: (SF3152) or (SF1414) or (SF2811)

171. tryptophan synthase, alpha protein
   (1S,2R)-1-C-(indol-3-yl)glycerol 3-phosphate + L-serine → L-tryptophan + H2O + D-glyceraldehyde 3-phosphate  (cytosol)
   Genes: (SF1264) or (SF1263)

172. threonine dehydrogenase
   L-threonine + NAD+ → aminoacetone + CO2 + NADH  (cytosol)
   Genes: SF3656

173. 5-amino-4-imidazolecarboxamide phosphoribosyltransferase
   5-amino-4-imidazolecarboxyamide + 5-phospho-α-D-ribose 1-diphosphate → 5-amino-1-(5-phospho-D-ribosyl)imidazole-4-carboxamide + diphosphate  (cytosol)
   Genes: SF0414

174. CTP synthetase
   ATP + UTP + ammonium → ADP + phosphate + CTP + 2 H+  (cytosol)
   Genes: SF2795